One subsystem of AGORA2 Veillonella atypica ACS 049 V Sch6, a genome-scale metabolic model of Veillonella atypica ACS 049 V Sch6, version 2.01: 152 reactions and 107 genes.

1. Demand for ATP, Cytosolic
   ATP + Water => ADP + proton + hydrogenphosphate  (cytosol)

2. DNA replication
   => DNA replication  (cytosol)
   Genes: unknown genes and g.3463.peg.1199 and g.3463.peg.975 and g.3463.peg.303 and g.3463.peg.305 and g.3463.peg.1157 and g.3463.peg.1732 and g.3463.peg.1212 and g.3463.peg.1784 and g.3463.peg.623 and g.3463.peg.633 and g.3463.peg.537 and (g.3463.peg.770 or g.3463.peg.858) and g.3463.peg.563 and g.3463.peg.328 and g.3463.peg.1620 and unknown genes and g.3463.peg.430 and g.3463.peg.1218

3. Protein biosynthesis
   => Protein biosynthesis  (cytosol)
   Genes: g.3463.peg.38 and g.3463.peg.1786 and g.3463.peg.1147 and g.3463.peg.526 and g.3463.peg.363 and g.3463.peg.77 and g.3463.peg.1455 and g.3463.peg.1012 and (g.3463.peg.1303 or g.3463.peg.1401) and g.3463.peg.1048 and g.3463.peg.533 and g.3463.peg.1755 and g.3463.peg.1187 and g.3463.peg.1634 and g.3463.peg.1468 and g.3463.peg.706 and g.3463.peg.1326 and g.3463.peg.1358 and g.3463.peg.517 and g.3463.peg.935 and g.3463.peg.1133 and g.3463.peg.373 and g.3463.peg.1807 and g.3463.peg.1007 and g.3463.peg.682 and g.3463.peg.1205 and g.3463.peg.339 and g.3463.peg.1356 and g.3463.peg.1691 and g.3463.peg.102 and g.3463.peg.1008 and g.3463.peg.1417 and g.3463.peg.883 and g.3463.peg.1237 and unknown gene and g.3463.peg.1054 and g.3463.peg.283 and g.3463.peg.1329 and g.3463.peg.182 and g.3463.peg.1646 and g.3463.peg.1070 and g.3463.peg.863 and unknown gene and g.3463.peg.1071 and g.3463.peg.1138 and g.3463.peg.422 and g.3463.peg.1348 and g.3463.peg.1470 and g.3463.peg.1631 and g.3463.peg.619 and g.3463.peg.1340 and g.3463.peg.1524 and (g.3463.peg.1805 or g.3463.peg.1735) and g.3463.peg.1081 and g.3463.peg.1435 and g.3463.peg.1203 and g.3463.peg.1711 and g.3463.peg.868 and g.3463.peg.1262 and g.3463.peg.1368 and g.3463.peg.678 and g.3463.peg.157 and g.3463.peg.1084 and g.3463.peg.1267 and g.3463.peg.558 and g.3463.peg.1171 and g.3463.peg.94 and g.3463.peg.1063 and g.3463.peg.1049 and (g.3463.peg.1188 or g.3463.peg.1638) and g.3463.peg.1541 and g.3463.peg.874 and g.3463.peg.1604 and g.3463.peg.1461 and g.3463.peg.715 and g.3463.peg.1715 and g.3463.peg.1751

4. RNA transcription
   => RNA transcription  (cytosol)
   Genes: g.3463.peg.1088 and unknown gene and g.3463.peg.1759 and g.3463.peg.1753 and g.3463.peg.1293 and g.3463.peg.1775 and g.3463.peg.782 and g.3463.peg.1699 and g.3463.peg.1016 and unknown gene and g.3463.peg.307 and g.3463.peg.579 and g.3463.peg.933

Boundary reactions, cytosol, leaves the system: S-Adenosyl-4-methylthio-2-oxobutanoate; Sodium; Biotin; 5-Deoxyadenosine; L-homocysteine; KDO(2)-lipid IV(A) with laurate.

Boundary reactions, cytosol, both ways: 4,5-dihydroxy-2,3-pentanedione; Produced biomass; Peptidoglycan polymer (n-1 subunits); Sulfur.

Boundary reactions, extracellular space, both ways: meso-2,6-Diaminoheptanedioate; 3-methyl-2-oxopentanoate; 4-Aminobenzoate; 4-Amino-5-hydroxymethyl-2-methylpyrimidine; 4-hydroxybenzoate; 7-Aminoclonazepam; L-cysteate(1-); Acetate; N-acetyl-D-glucosamine; Adenosylcobalamin; 2-Oxoglutarate; D-alanine; L-alanine; L-alanyl-L-aspartate; L-alanyl-L-glutamine; L-alanyl-L-glutamate; L-alanylglycine; L-alanyl-L-histidine; L-alanyl-L-leucine; L-alanyl-L-threonine; 7-Amino Nitrozepam; Arbutin; L-asparagine; L-aspartate; Biotin; butanesulfonate; benzoate; Benzamide; calcium(2+); Cob(I)alamin; Cob(II)alamin; Cadmium; L-cysteinylglycine; Chloramphenicol; Chloride; Carbon dioxide; Co2+; Cu2+; Clonazepam; laurate; Gemcitabine; 2,2-Difluorodeoxyuridine; 2-deoxy-D-ribose; ethanesulfonate; Fe2+; Fe3+; Folate; Formate; D-Fructose; Fumarate; galactitol; D-Glucosamine; glycolaldehyde; D-glucose; L-glutamine; L-glutamate; Glycine; Glycyl-L-asparagine; Glycyl-L-aspartate; Glycerol 3-phosphate; Gly-Cys; Glycyl-L-glutamine; Glycyl-L-glutamate; Glycylleucine; Glycyl-L-methionine; Glycylphenylalanine; Glycylproline; Glycyl-L-tyrosine; proton; Hydrogen; Water; Hydrogen sulfide; hexanesulfonate; Hg2+; Hypoxanthine; L-isoleucine; Isethionic acid; potassium; D-lactate; L-lactate; L-leucine; L-lysine; L-malate; Maltose; D-Mannose; D-Methionine; L-methionine; L-methionyl-L-alanine; L-Methionine Sulfoxide; magnesium; Mn2+; D-Mannitol; 3-(n-Morpholino)Propanesulfonic Acid; methanesulfonate; Sodium; Nicotinate; Nitrosochloramphenicol; Ammonium; Nitrite; Nitrate; Nitrazepam, Benzalin, Neozepam; O2; Oxaloacetate; octadecanoate (n-C18:0); Ornithine; Lead; p-Cresol; L-phenylalanine; Protoheme; hydrogenphosphate; Pimelate; (R)-Pantothenate; Propionate; Diphosphate; L-proline; Putrescine; Pyridoxamine; Pyridoxal; Pyridoxine; Pyruvate; D-ribose; Salicin; D-glucitol; D-serine; L-serine; Siroheme; sulfate; Spermidine; Succinate; Sucrose; sulfoacetate; Taurine; Thiamin; Trehalose; tetradecanoate (n-C14:0); uracil; L-valine; Zinc.

Subsystem: Exchange/demand reaction